Carbohydrates and related molecules in an organism or community that the file does not name
Subsystem of SRR9275512.asm1 (Gibbons-Lab/2021_microbiome_course_data), a genome-scale metabolic model of an organism or community that the file does not name. It holds 9 reactions and 6 genes.
The model file names no subsystems; reactions are grouped by the subsystem or pathway that their identifiers have in BiGG, VMH, KEGG or MetaCyc, so a group may be only a fragment of its pathway.

reaction | equation | compartment | EC | gene rule | PMID
Alpha amylase | Starch -> Dextrin | extracellular space | 3.2.1.1 | k141_17_1 | -
Arabinose reductase | L-Arabinose + H+ + NADPH <-> L Arabinitol + NADP+ | cytosol | 1.1.1.2, 1.1.1.21 | k141_26_49 | -
Beta glucosidase  cellobiose | Cellobiose + H2O -> 2 D-Glucose | extracellular space | 3.2.1.21, 3.2.1.74 | k141_0_97 | -
Gluconokinase | ATP + D Gluconate <-> 6-Phospho-D-gluconate + ADP + H+ | cytosol | 2.7.1.12 | - | -
Alpha N arabinofuranosidase | Alpha L Arabinan + 3 H2O -> 3 L-Arabinose | extracellular space | - | k141_20_7 | -
Methyl cis aconitase | 2-Methylcitrate <-> Methylisocitrate | cytosol | - | - | -
Maltodextrin glucosidase  dextrin | Dextrin + 2 H2O -> 2 D-Glucose | cytosol | - | k141_40_4 | -
Salicin 6 phosphate glucohydrolase | H2O + Salicin 6-phosphate -> 2 Hydroxymethyl phenol + D-Glucose 6-phosphate | cytosol | 3.2.1.86 | k141_0_97 | -
Tartrate decarboxylase | H+ + L-tartrate -> CO2 + (R)-Glycerate | cytosol | 4.1.1.73 | k141_12_23 | -

Genes: k141_17_1, k141_26_49, k141_0_97, k141_20_7, k141_40_4, k141_12_23